# Metabolic pathways - Zootoca vivipara (common lizard) (part 6 of 13)
KEGG pathway zvi01100
Organism: Zootoca vivipara (common lizard) (Eukaryotes > Animals > Reptiles > Squamata)
The steps and any description are KEGG's general ones. This genome's genes are matched to them by orthology.

Tetrahydrofolate biosynthesis, GTP => THF (module M00126, partly present)
Step 1: GTP <=> Formamidopyrimidine nucleoside triphosphate. Reaction R00428 (118082678, GCH1), as in step 1 of module M00842.
Step 2: Formamidopyrimidine nucleoside triphosphate <=> 2,5-Diaminopyrimidine nucleoside triphosphate. Reaction R05046 (118082678, GCH1), as in step 2 of module M00842.
Step 3: 2,5-Diaminopyrimidine nucleoside triphosphate <=> 2,5-Diamino-6-(5'-triphosphoryl-3',4'-trihydroxy-2'-oxopentyl)-amino-4-oxopyrimidine. Reaction R05048 (118082678, GCH1), as in step 3 of module M00842.
Step 4: 2,5-Diamino-6-(5'-triphosphoryl-3',4'-trihydroxy-2'-oxopentyl)-amino-4-oxopyrimidine <=> 7,8-Dihydroneopterin 3'-triphosphate. Reaction R04639 (118082678, GCH1), as in step 4 of module M00842.
Step 5: 7,8-Dihydroneopterin 3'-triphosphate <=> Dihydroneopterin phosphate. Reaction R04638. No gene is listed for this step.
Step 6: Dihydroneopterin phosphate <=> 7,8-Dihydroneopterin. Reaction R04621. No gene is listed for this step.
- Alternative to steps 5-6: 7,8-Dihydroneopterin 3'-triphosphate <=> 7,8-Dihydroneopterin. 7,8-Dihydroneopterin 3'-triphosphate + 3 H2O <=> 7,8-Dihydroneopterin + 3 Orthophosphate (R04620, EC 3.1.3.1). Catalysed by alkaline phosphatase: ALPL (118087338), 118093567, 118093568.
Step 7: 7,8-Dihydroneopterin <=> 6-(Hydroxymethyl)-7,8-dihydropterin. Reaction R03504. No gene is listed for this step.
Step 8: 6-(Hydroxymethyl)-7,8-dihydropterin <=> 6-Hydroxymethyl-7,8-dihydropterin diphosphate. Reaction R03503. No gene is listed for this step.
Step 9: From the product of step 7: 6-(Hydroxymethyl)-7,8-dihydropterin <=> Dihydropteroate. Reaction R03066. No gene is listed for this step.
Step 10: From the product of step 8: 6-Hydroxymethyl-7,8-dihydropterin diphosphate <=> Dihydropteroate. Reaction R03067. No gene is listed for this step.
Step 11: Dihydropteroate <=> Dihydrofolate. ATP + Dihydropteroate + L-Glutamate <=> ADP + Orthophosphate + Dihydrofolate (R02237, EC 6.3.2.17). Catalysed by folylpolyglutamate synthase: FPGS (118078425).
Step 12: Dihydrofolate <=> Tetrahydrofolate. Tetrahydrofolate + NAD+ <=> Dihydrofolate + NADH + H+ (R00936, EC 1.5.1.3). Catalysed by dihydrofolate reductase: DHFR (118076768). Alternatively: Tetrahydrofolate + NADP+ <=> Dihydrofolate + NADPH + H+ (R00939, EC 1.5.1.3). Catalysed by dihydrofolate reductase: DHFR.

De novo pyrimidine biosynthesis, glutamine (+ PRPP) => UMP (module M00051, partly present)
Step 1: L-Glutamine <=> Carbamoyl phosphate. 2 ATP + L-Glutamine + HCO3- + H2O <=> 2 ADP + Orthophosphate + L-Glutamate + Carbamoyl phosphate (R00575, EC 6.3.5.5). Catalysed by carbamoyl-phosphate synthase / aspartate carbamoyltransferase / dihydroorotase: CAD (118082583).
Step 2: Carbamoyl phosphate <=> N-Carbamoyl-L-aspartate. Carbamoyl phosphate + L-Aspartate <=> Orthophosphate + N-Carbamoyl-L-aspartate (R01397, EC 2.1.3.2). Catalysed by carbamoyl-phosphate synthase / aspartate carbamoyltransferase / dihydroorotase: CAD.
Step 3: N-Carbamoyl-L-aspartate <=> (S)-Dihydroorotate. (S)-Dihydroorotate + H2O <=> N-Carbamoyl-L-aspartate (R01993, EC 3.5.2.3). Catalysed by carbamoyl-phosphate synthase / aspartate carbamoyltransferase / dihydroorotase: CAD.
Step 4: (S)-Dihydroorotate <=> Orotate. (S)-Dihydroorotate + Quinone <=> Orotate + Hydroquinone (R01868, EC 1.3.5.2). Catalysed by dihydroorotate dehydrogenase: DHODH (118086427).
Step 5: Orotate + 5-Phospho-alpha-D-ribose 1-diphosphate <=> Orotidine 5'-phosphate. Orotidine 5'-phosphate + Diphosphate <=> Orotate + 5-Phospho-alpha-D-ribose 1-diphosphate (R01870, EC 2.4.2.10). Catalysed by uridine monophosphate synthetase: UMPS (118091854).
Step 6: Orotidine 5'-phosphate <=> UMP. Orotidine 5'-phosphate <=> UMP + CO2 (R00965, EC 4.1.1.23). Catalysed by uridine monophosphate synthetase: UMPS.

Malonate semialdehyde pathway, propanoyl-CoA => acetyl-CoA (module M00013, partly present)
Step 1: Propanoyl-CoA <=> Propenoyl-CoA. Electron-transferring flavoprotein + Propanoyl-CoA <=> Reduced electron-transferring flavoprotein + Propenoyl-CoA (R04432, EC 1.3.8.1). Catalysed by butyryl-CoA dehydrogenase: ACADS. Alternatively: Propanoyl-CoA + Oxygen <=> Propenoyl-CoA + Hydrogen peroxide (R12356, EC 1.3.3.6). Catalysed by acyl-CoA oxidase: ACOX1, ACOX3.
Step 2: Propenoyl-CoA <=> 3-Hydroxypropionyl-CoA. 3-Hydroxypropionyl-CoA <=> Propenoyl-CoA + H2O (R03045, EC 4.2.1.17). Catalysed by enoyl-CoA hydratase: ECHS1; enoyl-CoA hydratase / 3-hydroxyacyl-CoA dehydrogenase / 3,2-trans-enoyl-CoA isomerase: EHHADH; enoyl-CoA hydratase / long-chain 3-hydroxyacyl-CoA dehydrogenase: HADHA.
Step 3: 3-Hydroxypropionyl-CoA <=> 3-Hydroxypropanoate. 3-Hydroxypropanoate + CoA <=> 3-Hydroxypropionyl-CoA + H2O (R03158, EC 3.1.2.4). Catalysed by 3-hydroxyisobutyryl-CoA hydrolase: HIBCH (118095111).
Step 4: 3-Hydroxypropanoate <=> 3-Oxopropanoate. Reaction R01608. No gene is listed for this step.
Step 5: 3-Oxopropanoate <=> Acetyl-CoA. 3-Oxopropanoate + CoA + NAD+ <=> Acetyl-CoA + CO2 + NADH + H+ (R00705, EC 1.2.1.18, 1.2.1.27). Catalysed by malonate-semialdehyde dehydrogenase (acetylating) / methylmalonate-semialdehyde dehydrogenase: ALDH6A1 (118081996). Alternatively: 3-Oxopropanoate + CoA + NADP+ <=> Acetyl-CoA + CO2 + NADPH + H+ (R00706, EC 1.2.1.18). Catalysed by malonate-semialdehyde dehydrogenase (acetylating) / methylmalonate-semialdehyde dehydrogenase: ALDH6A1.

Heme biosynthesis, bacteria, glutamyl-tRNA => coproporphyrin III => heme (module M00926, partly present)
Step 1: L-Glutamyl-tRNA(Glu) <=> (S)-4-Amino-5-oxopentanoate. Reaction R04109. No gene is listed for this step.
Step 2: (S)-4-Amino-5-oxopentanoate <=> 5-Aminolevulinate. Reaction R02272. No gene is listed for this step.
Step 3: 5-Aminolevulinate <=> Porphobilinogen. Reaction R00036 (ALAD), as in step 2 of module M00868.
Step 4: Porphobilinogen <=> Hydroxymethylbilane. Reaction R00084 (HMBS), as in step 3 of module M00868.
Step 5: Hydroxymethylbilane <=> Uroporphyrinogen III. Reaction R03165 (UROS), as in step 4 of module M00868.
Step 6: Uroporphyrinogen III <=> Coproporphyrinogen III. Reaction R03197 (UROD), as in step 5 of module M00868.
Step 7: Coproporphyrinogen III <=> Coproporphyrin III. Coproporphyrinogen III + 3 Oxygen <=> Coproporphyrin III + 3 Hydrogen peroxide (R04178, EC 1.3.3.15). Catalysed by protoporphyrinogen/coproporphyrinogen III oxidase: PPOX.
Step 8: Coproporphyrin III <=> Fe-coproporphyrin III. Fe-coproporphyrin III + 2 H+ <=> Coproporphyrin III + Fe2+ (R11329, EC 4.99.1.9). Catalysed by protoporphyrin/coproporphyrin ferrochelatase: FECH.
Step 9: Fe-coproporphyrin III <=> Heme. Reaction R11522. No gene is listed for this step.

C19-Steroid hormone biosynthesis (androgen backdoor pathway), pregnenolone => androsterone => dihydrotestosterone (module M00977, partly present)
Step 1: Pregnenolone <=> 17alpha-Hydroxypregnenolone. Reaction R03783. No gene is listed for this step.
Step 2: 17alpha-Hydroxypregnenolone <=> 17alpha-Hydroxyprogesterone. 17alpha-Hydroxypregnenolone + NAD+ <=> 17alpha-Hydroxyprogesterone + NADH + H+ (R03327, EC 1.1.1.145, 5.3.3.1). Catalysed by 3beta-hydroxy-Delta5-steroid dehydrogenase / steroid Delta-isomerase: HSD3B2.
Step 3: 17alpha-Hydroxyprogesterone <=> 5alpha-Pregnan-17alpha-ol-3,20-dione. 5alpha-Pregnan-17alpha-ol-3,20-dione + NADP+ <=> 17alpha-Hydroxyprogesterone + NADPH + H+ (R13215, EC 1.3.1.22). Catalysed by 3-oxo-5-alpha-steroid 4-dehydrogenase 1: SRD5A1 (118079296).
Step 4: 5alpha-Pregnan-17alpha-ol-3,20-dione <=> 5alpha-Pregnane-3alpha,17alpha-diol-20-one. 5alpha-Pregnan-17alpha-ol-3,20-dione + NADH + H+ <=> 5alpha-Pregnane-3alpha,17alpha-diol-20-one + NAD+ (R13216, EC 1.1.1.239). Catalysed by 17beta-estradiol 17-dehydrogenase / all-trans-retinol dehydrogenase (NAD+) / 3alpha(17beta)-hydroxysteroid dehydrogenase (NAD+): HSD17B6 (118077226).
Step 5: 5alpha-Pregnane-3alpha,17alpha-diol-20-one <=> Androsterone. Reaction R13218. No gene is listed for this step.
Step 6: Androsterone <=> Androstan-3alpha,17beta-diol. Androstan-3alpha,17beta-diol + NAD+ <=> Androsterone + NADH + H+ (R13039, EC 1.1.1.51). Catalysed by aldo-keto reductase family 1 member C3: 118090693, 118090694, 118090915. Alternatively: Androsterone + NADPH + H+ <=> Androstan-3alpha,17beta-diol + NADP+ (R13219, EC 1.1.1.51, 1.1.1.64). Catalysed by aldo-keto reductase family 1 member C3: 118090693, 118090694, 118090915; testosterone 17beta-dehydrogenase (NADP+): HSD17B3 (118076996).
Step 7: Androstan-3alpha,17beta-diol <=> Dihydrotestosterone. Androstan-3alpha,17beta-diol + NAD+ <=> Dihydrotestosterone + NADH + H+ (R04330, EC 1.1.1.239, 1.1.1.-). Catalysed by 17beta-estradiol 17-dehydrogenase / all-trans-retinol dehydrogenase (NAD+) / 3alpha(17beta)-hydroxysteroid dehydrogenase (NAD+): HSD17B6; 11-cis-retinol dehydrogenase / 3alpha-hydroxysteroid dehydrogenase: RDH5 (118079582); retinol dehydrogenase / 3alpha-hydroxysteroid dehydrogenase: DHRS9 (118093693).

O-glycan biosynthesis, mucin type core (module M00056, partly present)
Step 1: [Protein]-L-serine + UDP-N-acetyl-D-galactosamine <=> Tn antigen. UDP-N-acetyl-D-galactosamine + [Protein]-L-serine <=> UDP + Tn antigen (R05907, EC 2.4.1.41). Catalysed by polypeptide N-acetylgalactosaminyltransferase: GALNT9 (118076161), GALNT6 (118079161), GALNT10 (118080453), GALNT2 (118081899), GALNT14 (118083242), GALNT5 (118083245), GALNTL6 (118083365), GALNT7 (118083368), GALNT16 (118084170), GALNT18 (118086953), GALNT12 (118090005), GALNT15 (118091713), GALNT11 (118091853), GALNT4 (118092069), GALNT13 (118093014), GALNT3 (118093554), GALNT1 (118094200), GALNT17 (118096810).
Step 2: Tn antigen <=> Thomsen-Friedenreich antigen. UDP-D-galactose + Tn antigen <=> UDP + Thomsen-Friedenreich antigen (R05908, EC 2.4.1.122). Catalysed by glycoprotein-N-acetylgalactosamine 3-beta-galactosyltransferase: 118079220, C1GALT1 (118092007); C1GALT1-specific chaperone 1: C1GALT1C1 (118084344).
Step 3: Thomsen-Friedenreich antigen <=> (Gal)1 (GalNAc)1 (GlcNAc)1 (Ser/Thr)1. UDP-N-acetyl-D-glucosamine + Thomsen-Friedenreich antigen <=> UDP + G00025 (R05912, EC 2.4.1.102). Catalysed by beta-1,3-galactosyl-O-glycosyl-glycoprotein beta-1,6-N-acetylglucosaminyltransferase: GCNT1 (118077026); N-acetylglucosaminyltransferase 3, mucin type: GCNT3 (118092814); beta-1,6-N-acetylglucosaminyltransferase 4: GCNT4 (118076943).
Step 4: From the product of step 1: Tn antigen <=> (GalNAc)1 (GlcNAc)1 (Ser/Thr)1. Reaction R05909. No gene is listed for this step.
Step 5: (GalNAc)1 (GlcNAc)1 (Ser/Thr)1 <=> (GalNAc)1 (GlcNAc)2 (Ser/Thr)1. UDP-N-acetyl-D-glucosamine + G00028 <=> UDP + G00029 (R05915, EC 2.4.1.148). Catalysed by N-acetylglucosaminyltransferase 3, mucin type: GCNT3.
Step 6: From the product of step 1: Tn antigen <=> (GalNAc)1 (GlcNAc)1 (Ser/Thr)1. UDP-N-acetyl-D-glucosamine + Tn antigen <=> UDP + G00031 (R05910, EC 2.4.1.102). Catalysed by beta-1,3-galactosyl-O-glycosyl-glycoprotein beta-1,6-N-acetylglucosaminyltransferase: GCNT1.

NAD biosynthesis, aspartate => quinolinate => NAD (module M00115, partly present)
Step 1: L-Aspartate <=> Iminoaspartate. L-Aspartate + NAD+ <=> Iminoaspartate + NADH + H+ (R07410, EC 1.4.1.21). Catalysed by aspartate dehydrogenase: ASPDH (118095808). Alternatively: L-Aspartate + NADP+ <=> Iminoaspartate + NADPH + H+ (R07407, EC 1.4.1.21). Catalysed by aspartate dehydrogenase: ASPDH.
Step 2: Iminoaspartate <=> Quinolinate. Reaction R04292. No gene is listed for this step.
Step 3: Quinolinate <=> Nicotinate D-ribonucleotide. Reaction R03348 (QPRT), as in step 7 of module M00912.
Step 4: Nicotinate D-ribonucleotide <=> Deamino-NAD+. Reaction R03005 (NMNAT1, NMNAT2, NMNAT3), as in step 8 of module M00912.
Step 5: Deamino-NAD+ <=> NAD+. Reaction R00257 (NADSYN1), as in step 9 of module M00912.

Purine degradation, xanthine => urea (module M00546, partly present)
Step 1: Xanthine <=> Urate. Reaction R02103 (XDH), as in step 7 of module M00958. Alternatively: Reaction R02107 (XDH), as in step 7 of module M00958.
Step 2: Urate <=> 5-Hydroxyisourate. Urate + Oxygen + H2O <=> 5-Hydroxyisourate + Hydrogen peroxide (R02106, EC 1.7.3.3). Catalysed by urate oxidase: 118089130.
Step 3: 5-Hydroxyisourate <=> 5-Hydroxy-2-oxo-4-ureido-2,5-dihydro-1H-imidazole-5-carboxylate. Reaction R06601. No gene is listed for this step.
Step 4: 5-Hydroxy-2-oxo-4-ureido-2,5-dihydro-1H-imidazole-5-carboxylate <=> (S)-Allantoin. Reaction R06604. No gene is listed for this step.
Step 5: (S)-Allantoin <=> Allantoate. (S)-Allantoin + H2O <=> Allantoate (R02425, EC 3.5.2.5). Catalysed by allantoinase: 118093968.
Step 6: Allantoate <=> Urea. Allantoate + H2O <=> (S)-Ureidoglycolate + Urea (R02422, EC 3.5.3.4). Catalysed by allantoicase: ALLC (118082416).

C19/C18-Steroid hormone biosynthesis, pregnenolone => androstenedione => estrone (module M00110, partly present)
Step 1: Pregnenolone <=> 17alpha-Hydroxypregnenolone. Reaction R03783. No gene is listed for this step.
Step 2: 17alpha-Hydroxypregnenolone <=> Dehydroepiandrosterone. Reaction R08517. No gene is listed for this step.
Step 3: Dehydroepiandrosterone <=> Androstenedione. Dehydroepiandrosterone + NAD+ <=> Androstenedione + NADH + H+ (R01837, EC 1.1.1.145, 5.3.3.1). Catalysed by 3beta-hydroxy-Delta5-steroid dehydrogenase / steroid Delta-isomerase: HSD3B2.
Step 4: Androstenedione <=> 19-Hydroxyandrost-4-ene-3,17-dione. Androstenedione + [Reduced NADPH---hemoprotein reductase] + Oxygen <=> 19-Hydroxyandrost-4-ene-3,17-dione + [Oxidized NADPH---hemoprotein reductase] + H2O (R01840, EC 1.14.14.14). Catalysed by aromatase: CYP19A1 (118092454).
Step 5: 19-Hydroxyandrost-4-ene-3,17-dione <=> 19-Oxoandrost-4-ene-3,17-dione. 19-Hydroxyandrost-4-ene-3,17-dione + [Reduced NADPH---hemoprotein reductase] + Oxygen <=> 19-Oxoandrost-4-ene-3,17-dione + [Oxidized NADPH---hemoprotein reductase] + 2 H2O (R04759, EC 1.14.14.14). Catalysed by aromatase: CYP19A1.
Step 6: 19-Oxoandrost-4-ene-3,17-dione <=> Estrone. 19-Oxoandrost-4-ene-3,17-dione + Oxygen + [Reduced NADPH---hemoprotein reductase] <=> Estrone + Formate + [Oxidized NADPH---hemoprotein reductase] + H2O (R02351, EC 1.14.14.14). Catalysed by aromatase: CYP19A1.

Lipoic acid biosynthesis, plants and bacteria, octanoyl-ACP => dihydrolipoyl-E2/H (module M00881, partly present)
Step 1: Octanoyl-[acp] <=> [Lipoyl-carrier protein E2]-N6-octanoyl-L-lysine. Octanoyl-[acp] + Lipoyl-carrier protein E2 <=> [Lipoyl-carrier protein E2]-N6-octanoyl-L-lysine + Acyl-carrier protein (R12427, EC 2.3.1.181). Catalysed by lipoyltransferase 1: LIPT1.
Step 2: [Lipoyl-carrier protein E2]-N6-octanoyl-L-lysine <=> Enzyme N6-(dihydrolipoyl)lysine. [Lipoyl-carrier protein E2]-N6-octanoyl-L-lysine + [Fe-S] cluster scaffold protein carrying a [4Fe-4S]2+ cluster + 2 S-Adenosyl-L-methionine + 2 Reduced [2Fe-2S] ferredoxin + 8 H+ <=> Enzyme N6-(dihydrolipoyl)lysine + [Fe-S] cluster scaffold protein + 2 Hydrogen sulfide + 4 Fe2+ + 2 L-Methionine + 2 5'-Deoxyadenosine + 2 Oxidized [2Fe-2S] ferredoxin (R12423, EC 2.8.1.8). Catalysed by lipoyl synthase: LIAS.
Step 3: From the substrate of step 1: Octanoyl-[acp] <=> [Glycine cleavage system H]-N6-octanoyl-L-lysine. Reaction R12428 (LIPT2), as in step 1 of module M00883.
Step 4: [Glycine cleavage system H]-N6-octanoyl-L-lysine <=> Dihydrolipoylprotein. Reaction R12424 (LIAS), as in step 2 of module M00883.

Betaine degradation, bacteria, betaine => pyruvate (module M00975, partly present)
Step 1: Betaine <=> N,N-Dimethylglycine. Reaction R13016. No gene is listed for this step.
Step 2: N,N-Dimethylglycine <=> Sarcosine. Reaction R01565 (DMGDH), as in step 2 of module M00974.
Step 3: Sarcosine <=> Glycine. Sarcosine + H2O + Oxygen <=> Glycine + Formaldehyde + Hydrogen peroxide (R00610, EC 1.5.3.1). Catalysed by sarcosine oxidase / L-pipecolate oxidase: PIPOX (118097351).
Step 4: Glycine <=> L-Serine. Reaction R00945 (SHMT2, SHMT1), as in step 1 of module M00141.
Step 5: L-Serine <=> Pyruvate. L-Serine <=> Pyruvate + Ammonia (R00220, EC 4.3.1.17, 4.3.1.19). Catalysed by threonine dehydratase: LOC118096624 (118096624); L-serine/L-threonine ammonia-lyase: 118075967, 118076200, 118076381.

C19-Steroid hormone biosynthesis, pregnenolone => testosterone => dihydrotestosterone (module M00976, partly present)
Step 1: Pregnenolone <=> 17alpha-Hydroxypregnenolone. Reaction R03783. No gene is listed for this step.
Step 2: 17alpha-Hydroxypregnenolone <=> Dehydroepiandrosterone. Reaction R08517. No gene is listed for this step.
Step 3: Dehydroepiandrosterone <=> Androstenedione. Reaction R01837 (HSD3B2), as in step 3 of module M00110.
Step 4: Androstenedione <=> Testosterone. Testosterone + NAD+ <=> Androstenedione + NADH + H+ (R01836, EC 1.1.1.239, 1.1.1.51). Catalysed by aldo-keto reductase family 1 member C3: 118090693, 118090694, 118090915; 17beta-estradiol 17-dehydrogenase / 3alpha(17beta)-hydroxysteroid dehydrogenase (NAD+): HSD17B2 (118087060); 17beta-estradiol 17-dehydrogenase / all-trans-retinol dehydrogenase (NAD+) / 3alpha(17beta)-hydroxysteroid dehydrogenase (NAD+): HSD17B6; 17beta-estradiol 17-dehydrogenase / 3alpha(17beta)-hydroxysteroid dehydrogenase (NAD+) / 3-oxoacyl-[acyl-carrier protein] reductase alpha subunit: HSD17B8 (118081373). Alternatively: Testosterone + NADP+ <=> Androstenedione + NADPH + H+ (R01838, EC 1.1.1.51, 1.1.1.64). Catalysed by aldo-keto reductase family 1 member C3: 118090693, 118090694, 118090915; testosterone 17beta-dehydrogenase (NADP+): HSD17B3.
Step 5: Testosterone <=> Dihydrotestosterone. Dihydrotestosterone + NADP+ <=> Testosterone + NADPH + H+ (R02497, EC 1.3.1.22). Catalysed by 3-oxo-5-alpha-steroid 4-dehydrogenase 1: SRD5A1; 3-oxo-5-alpha-steroid 4-dehydrogenase 2: SRD5A2 (118081832); 3-oxo-5-alpha-steroid 4-dehydrogenase 3 / polyprenol reductase: SRD5A3 (118083326).

C21-Steroid hormone biosynthesis, progesterone => cortisol/cortisone (module M00109, partly present)
Step 1: Progesterone <=> 17alpha-Hydroxyprogesterone. Reaction R02211. No gene is listed for this step.
Step 2: 17alpha-Hydroxyprogesterone <=> 11-Deoxycortisol. Reaction R03326. No gene is listed for this step.
Step 3: 11-Deoxycortisol <=> Cortisol. 11-Deoxycortisol + 2 Reduced ferredoxin + Oxygen + 2 H+ <=> Cortisol + 2 Oxidized ferredoxin + H2O (R02843, EC 1.14.15.4). Catalysed by steroid 11beta-monooxygenase: 118089700.
Step 4: Cortisol <=> Cortisone. Cortisol + NAD+ <=> Cortisone + NADH + H+ (R02834, EC 1.1.1.-). Catalysed by corticosteroid 11-beta-dehydrogenase isozyme 2: HSD11B2 (118086875). Alternatively: Cortisol + NADP+ <=> Cortisone + NADPH + H+ (R02836, EC 1.1.1.146). Catalysed by corticosteroid 11-beta-dehydrogenase isozyme 1: 118076515, HSD11B1 (118088704).

Conjugated bile acid biosynthesis, cholate => taurocholate/glycocholate (module M00106, partly present)
Step 1: Cholic acid <=> Choloyl-CoA. Reaction R02794. No gene is listed for this step.
Step 2: Choloyl-CoA <=> Taurocholate. Choloyl-CoA + Taurine <=> CoA + Taurocholate (R03720, EC 2.3.1.65). Catalysed by bile acid-CoA:amino acid N-acyltransferase: BAAT.
Step 3: From the product of step 1: Choloyl-CoA <=> Glycocholate. Choloyl-CoA + Glycine <=> CoA + Glycocholate (R03718, EC 2.3.1.65). Catalysed by bile acid-CoA:amino acid N-acyltransferase: BAAT.

Phosphatidylethanolamine (PE) biosynthesis, PA => PS => PE (module M00093, partly present)
Step 1: Phosphatidate <=> CDP-diacylglycerol. CTP + Phosphatidate <=> Diphosphate + CDP-diacylglycerol (R01799, EC 2.7.7.41). Catalysed by phosphatidate cytidylyltransferase: CDS1 (118083736), CDS2 (118086945).
Step 2: CDP-diacylglycerol <=> Phosphatidylserine. Reaction R01800. No gene is listed for this step.
Step 3: Phosphatidylserine <=> Phosphatidylethanolamine. Phosphatidylserine <=> Phosphatidylethanolamine + CO2 (R02055, EC 4.1.1.65). Catalysed by phosphatidylserine decarboxylase: PISD (118075562).

Further reactions
- Obtusifoliol <=> 4alpha-Methyl-5alpha-ergosta-8,14,24(28)-trien-3beta-ol. Obtusifoliol + 3 [Reduced NADPH---hemoprotein reductase] + 3 Oxygen <=> 4alpha-Methyl-5alpha-ergosta-8,14,24(28)-trien-3beta-ol + Formate + 3 [Oxidized NADPH---hemoprotein reductase] + 4 H2O (R05731, EC 1.14.14.154). Catalysed by sterol 14alpha-demethylase: CYP51A1.
- 4alpha-Methyl-5alpha-ergosta-8,14,24(28)-trien-3beta-ol <=> 4alpha-Methylfecosterol. 4alpha-Methyl-5alpha-ergosta-8,14,24(28)-trien-3beta-ol + NADPH + H+ <=> 4alpha-Methylfecosterol + NADP+ (R07483, EC 1.3.1.70). Catalysed by Delta14-sterol reductase: TM7SF2.
- 4alpha-Methylfecosterol <=> 24-Methylenelophenol (R07484, EC 5.3.3.5). Catalysed by cholestenol Delta-isomerase: EBP.
- Delta7-Avenasterol <=> 5-Dehydroavenasterol. Delta7-Avenasterol + 2 Ferrocytochrome b5 + Oxygen + 2 H+ <=> 5-Dehydroavenasterol + 2 Ferricytochrome b5 + 2 H2O (R07486, EC 1.14.19.20). Catalysed by Delta7-sterol 5-desaturase: SC5D.
- 5-Dehydroavenasterol <=> Isofucosterol (R07487, EC 1.3.1.21). Catalysed by 7-dehydrocholesterol reductase: DHCR7.
- Isofucosterol <=> beta-Sitosterol. Isofucosterol + NADPH + H+ <=> beta-Sitosterol + NADP+ (R07488, EC 1.3.1.-). Catalysed by Delta24-sterol reductase: DHCR24.
- Episterol <=> 5-Dehydroepisterol. Episterol + 2 Ferrocytochrome b5 + Oxygen + 2 H+ <=> 5-Dehydroepisterol + 2 Ferricytochrome b5 + 2 H2O (R07491, EC 1.14.19.20). Catalysed by Delta7-sterol 5-desaturase: SC5D.
- 5-Dehydroepisterol <=> 24-Methylenecholesterol (R07492, EC 1.3.1.21). Catalysed by 7-dehydrocholesterol reductase: DHCR7.
- 24-Methylenecholesterol <=> Campesterol. 24-Methylenecholesterol + NADPH + H+ <=> Campesterol + NADP+ (R07493, EC 1.3.1.-). Catalysed by Delta24-sterol reductase: DHCR24.
- (3S)-Citramalyl-CoA <=> Acetyl-CoA + Pyruvate (R00237, EC 4.1.3.25). Catalysed by (S)-citramalyl-CoA lyase: CLYBL (118084697).
- OPC8-CoA <=> trans-2-Enoyl-OPC8-CoA. OPC8-CoA + FAD <=> trans-2-Enoyl-OPC8-CoA + FADH2 (R07888, EC 1.3.3.6). Catalysed by acyl-CoA oxidase: ACOX1, ACOX3.
- 3-Oxo-OPC8-CoA <=> OPC6-CoA. OPC6-CoA + Acetyl-CoA <=> CoA + 3-Oxo-OPC8-CoA (R07891, EC 2.3.1.16). Catalysed by acetyl-CoA acyltransferase 1: ACAA1.
- OPC6-CoA <=> trans-2-Enoyl-OPC6-CoA. OPC6-CoA + FAD <=> trans-2-Enoyl-OPC6-CoA + FADH2 (R07892, EC 1.3.3.6). Catalysed by acyl-CoA oxidase: ACOX1, ACOX3.
- 3-Oxo-OPC6-CoA <=> OPC4-CoA. OPC4-CoA + Acetyl-CoA <=> CoA + 3-Oxo-OPC6-CoA (R07895, EC 2.3.1.16). Catalysed by acetyl-CoA acyltransferase 1: ACAA1.
- OPC4-CoA <=> trans-2-Enoyl-OPC4-CoA. OPC4-CoA + FAD <=> trans-2-Enoyl-OPC4-CoA + FADH2 (R07896, EC 1.3.3.6). Catalysed by acyl-CoA oxidase: ACOX1, ACOX3.
- 3-Oxo-OPC4-CoA <=> (+)-7-Isojasmonic acid CoA. (+)-7-Isojasmonic acid CoA + Acetyl-CoA <=> CoA + 3-Oxo-OPC4-CoA (R07899, EC 2.3.1.16). Catalysed by acetyl-CoA acyltransferase 1: ACAA1.
- Pyruvate <=> Oxaloacetate. ATP + Pyruvate + HCO3- <=> ADP + Orthophosphate + Oxaloacetate (R00344, EC 6.4.1.1). Catalysed by pyruvate carboxylase: PC (118075602).
- Citrate <=> Acetyl-CoA. ATP + Citrate + CoA <=> ADP + Orthophosphate + Acetyl-CoA + Oxaloacetate (R00352, EC 2.3.3.8). Catalysed by ATP citrate (pro-S)-lyase: ACLY (118094376).
- (2S)-Ethylmalonyl-CoA <=> (2R)-Ethylmalonyl-CoA (R09979, EC 5.1.99.1). Catalysed by methylmalonyl-CoA/ethylmalonyl-CoA epimerase: MCEE.
- 2-Oxoglutarate <=> L-Glutamate. L-Glutamate + NADP+ + H2O <=> 2-Oxoglutarate + Ammonia + NADPH + H+ (R00248, EC 1.4.1.3). Catalysed by glutamate dehydrogenase (NAD(P)+): GLUD1 (118096434).
- D-Erythrose 4-phosphate + Glycerone phosphate <=> Sedoheptulose 1,7-bisphosphate. Sedoheptulose 1,7-bisphosphate <=> Glycerone phosphate + D-Erythrose 4-phosphate (R01829, EC 4.1.2.13). Catalysed by fructose-bisphosphate aldolase, class I: ALDOA, ALDOC, ALDOB.
- Isopentenyl phosphate <=> Isopentenyl diphosphate. ATP + Isopentenyl phosphate <=> ADP + Isopentenyl diphosphate (R10093, EC 2.7.4.26). Catalysed by isopentenyl phosphate kinase: 118089509.
- 3-Methyl-2-oxobutanoic acid <=> L-Valine. L-Valine + 2-Oxoglutarate <=> 3-Methyl-2-oxobutanoic acid + L-Glutamate (R01214, EC 2.6.1.42). Catalysed by branched-chain amino acid aminotransferase: BCAT1, BCAT2.
- (S)-3-Methyl-2-oxopentanoic acid <=> L-Isoleucine. L-Isoleucine + 2-Oxoglutarate <=> (S)-3-Methyl-2-oxopentanoic acid + L-Glutamate (R02199, EC 2.6.1.42). Catalysed by branched-chain amino acid aminotransferase: BCAT1, BCAT2.
- D-Glycerate <=> 2-Phospho-D-glycerate. D-Glycerate + ATP <=> 2-Phospho-D-glycerate + ADP (R08572, EC 2.7.1.165). Catalysed by glycerate 2-kinase: GLYCTK (118080616).
- L-Glutamate <=> L-Glutamyl-tRNA(Glu). tRNA(Glu) + L-Glutamate + ATP <=> L-Glutamyl-tRNA(Glu) + Diphosphate + AMP (R05578, EC 6.1.1.17). Catalysed by glutamyl-tRNA synthetase: EARS2 (118092988); bifunctional glutamyl/prolyl-tRNA synthetase: EPRS1 (118083186).
- Malonyl-[acp] methyl ester <=> 3-Ketoglutaryl-[acp] methyl ester. Malonyl-[acp] methyl ester + Malonyl-[acyl-carrier protein] <=> 3-Ketoglutaryl-[acp] methyl ester + CO2 + Acyl-carrier protein (R10115, EC 2.3.1.179). Catalysed by 3-oxoacyl-[acyl-carrier-protein] synthase II: OXSM.
- Glutaryl-[acp] methyl ester <=> 3-Ketopimeloyl-[acp] methyl ester. Glutaryl-[acp] methyl ester + Malonyl-[acyl-carrier protein] <=> 3-Ketopimeloyl-[acp] methyl ester + CO2 + Acyl-carrier protein (R10119, EC 2.3.1.179). Catalysed by 3-oxoacyl-[acyl-carrier-protein] synthase II: OXSM.
- alpha-D-Sedoheptulopyranose 7-phosphate <=> 2-epi-5-epi-Valiolone. alpha-D-Sedoheptulopyranose 7-phosphate <=> 2-epi-5-epi-Valiolone + Orthophosphate (R10937, EC 4.2.3.152). Catalysed by 2-epi-5-epi-valiolone synthase: 118081610.
- Uridine <=> alpha-D-Ribose 1-phosphate. Uridine + Orthophosphate <=> Uracil + alpha-D-Ribose 1-phosphate (R01876, EC 2.4.2.3). Catalysed by uridine phosphorylase: UPP1 (118082831), UPP2 (118093097), 118096746.
- Riboflavin <=> FMN. ATP + Riboflavin <=> ADP + FMN (R00549, EC 2.7.1.26). Catalysed by riboflavin kinase: RFK (118076946).
- FMN <=> FAD. ATP + FMN <=> Diphosphate + FAD (R00161, EC 2.7.7.2). Catalysed by FAD synthetase: FLAD1 (118075618).
- 5-Methoxy-2-methyl-3-(all-trans-polyprenyl)benzene-1,4-diol <=> 3-Demethylubiquinol. 5-Methoxy-2-methyl-3-(all-trans-polyprenyl)benzene-1,4-diol + Reduced acceptor + Oxygen <=> 3-Demethylubiquinol + Acceptor + H2O (R12067, EC 1.14.99.60). Catalysed by 3-demethoxyubiquinol 3-hydroxylase: COQ7.
- L-Cystathionine <=> L-Homocysteine. L-Cystathionine + H2O <=> L-Homocysteine + Ammonia + Pyruvate (R01286, EC 4.4.1.13). Catalysed by kynurenine---oxoglutarate transaminase / cysteine-S-conjugate beta-lyase / glutamine---phenylpyruvate transaminase: KYAT1 (118084194), KYAT3 (118088964).
- L-Homocysteine <=> L-Methionine. 5-Methyltetrahydrofolate + L-Homocysteine <=> Tetrahydrofolate + L-Methionine (R00946, EC 2.1.1.13). Catalysed by 5-methyltetrahydrofolate--homocysteine methyltransferase: MTR (118081854).
- Cob(II)yrinate a,c diamide <=> Adenosyl cobyrinate a,c diamide. 2 ATP + 2 Cob(II)yrinate a,c diamide + [Reduced NADPH---hemoprotein reductase] <=> 2 Triphosphate + 2 Adenosyl cobyrinate a,c diamide + [Oxidized NADPH---hemoprotein reductase] (R12184, EC 2.5.1.17). Catalysed by cob(I)alamin adenosyltransferase: MMAB (118094446).
- 5-Carboxy-2-pentenoyl-CoA <=> (3S)-3-Hydroxyadipyl-CoA. 5-Carboxy-2-pentenoyl-CoA + H2O <=> (3S)-3-Hydroxyadipyl-CoA (R06942, EC 4.2.1.17). Catalysed by enoyl-CoA hydratase: ECHS1; enoyl-CoA hydratase / 3-hydroxyacyl-CoA dehydrogenase / 3,2-trans-enoyl-CoA isomerase: EHHADH; enoyl-CoA hydratase / long-chain 3-hydroxyacyl-CoA dehydrogenase: HADHA.
- (3S)-3-Hydroxyadipyl-CoA <=> 3-Oxoadipyl-CoA. (3S)-3-Hydroxyadipyl-CoA + NAD+ <=> 3-Oxoadipyl-CoA + NADH + H+ (R06941, EC 1.1.1.35). Catalysed by 3-hydroxyacyl-CoA dehydrogenase: HADH; enoyl-CoA hydratase / 3-hydroxyacyl-CoA dehydrogenase / 3,2-trans-enoyl-CoA isomerase: EHHADH.
- D-Fructose 6-phosphate <=> D-Mannose 6-phosphate. D-Mannose 6-phosphate <=> D-Fructose 6-phosphate (R00772, EC 5.3.1.8). Catalysed by mannose-6-phosphate isomerase: MPI (118083698).
- L-Galactose <=> L-Galactono-1,4-lactone. L-Galactose + NAD+ <=> L-Galactono-1,4-lactone + NADH + H+ (R07675, EC 1.1.1.122). Catalysed by D-threo-aldose 1-dehydrogenase: HSD17B14 (118094360).
- Oxaloacetate <=> L-Aspartate. L-Aspartate + 2-Oxoglutarate <=> Oxaloacetate + L-Glutamate (R00355, EC 2.6.1.1). Catalysed by aspartate aminotransferase, cytoplasmic: GOT1, GOT1L1; aspartate aminotransferase, mitochondrial: GOT2.
- Pyruvate <=> L-Alanine. L-Alanine + 2-Oxoglutarate <=> Pyruvate + L-Glutamate (R00258, EC 2.6.1.2). Catalysed by alanine transaminase: GPT2 (118086938), GPT (118089758).
- 7,8-Dihydroneopterin 3'-triphosphate <=> 6-Carboxy-5,6,7,8-tetrahydropterin. 7,8-Dihydroneopterin 3'-triphosphate + H2O <=> 6-Carboxy-5,6,7,8-tetrahydropterin + Acetaldehyde + Triphosphate (R09959, EC 4.1.2.50). Catalysed by 6-pyruvoyltetrahydropterin/6-carboxytetrahydropterin synthase: 118097078, 118097079, 118097357.
- Acetate <=> Acetyl-CoA. ATP + Acetate + CoA <=> AMP + Diphosphate + Acetyl-CoA (R00235, EC 6.2.1.1). Catalysed by acetyl-CoA synthetase: 118081979, ACSS1 (118083043), ACSS2 (118088137).
- 2-Oxo-3-hydroxy-4-phosphobutanoate <=> O-Phospho-4-hydroxy-L-threonine. O-Phospho-4-hydroxy-L-threonine + 2-Oxoglutarate <=> 2-Oxo-3-hydroxy-4-phosphobutanoate + L-Glutamate (R05085, EC 2.6.1.52). Catalysed by phosphoserine aminotransferase: PSAT1.
- Pyridoxine phosphate <=> Pyridoxal phosphate. Pyridoxine phosphate + Oxygen <=> Hydrogen peroxide + Pyridoxal phosphate (R00278, EC 1.4.3.5). Catalysed by pyridoxamine 5'-phosphate oxidase: PNPO (118095798).
- Thiamin monophosphate <=> Thiamine. Thiamin monophosphate + H2O <=> Thiamine + Orthophosphate (R02135, EC 3.1.3.1, 3.1.3.2). Catalysed by alkaline phosphatase: ALPL, 118093567, 118093568; low molecular weight phosphotyrosine protein phosphatase: ACP1 (118082427).
- Thiamine <=> Thiamin diphosphate. ATP + Thiamine <=> AMP + Thiamin diphosphate (R00619, EC 2.7.6.2). Catalysed by thiamine pyrophosphokinase: TPK1 (118077669).
- L-Tryptophan <=> Tryptamine. L-Tryptophan <=> Tryptamine + CO2 (R00685, EC 4.1.1.105, 4.1.1.28). Catalysed by aromatic-L-amino-acid/L-tryptophan decarboxylase: DDC.
- 2-trans,6-trans-Farnesal <=> Farnesoic acid. 2-trans,6-trans-Farnesal + NAD+ + H2O <=> Farnesoic acid + NADH + H+ (R08146, EC 1.2.1.3). Catalysed by aldehyde dehydrogenase (NAD+): ALDH2, ALDH16A1, ALDH3A2.
- L-Threonine <=> 2-Oxobutanoate. L-Threonine <=> 2-Oxobutanoate + Ammonia (R00996, EC 4.3.1.19). Catalysed by threonine dehydratase: LOC118096624; L-serine/L-threonine ammonia-lyase: 118075967, 118076200, 118076381.
- L-Cystathionine <=> L-Cysteine. L-Cystathionine + H2O <=> L-Cysteine + Ammonia + 2-Oxobutanoate (R01001, EC 4.4.1.1). Catalysed by cystathionine gamma-lyase: CTH (118089444).
- L-Tyrosine <=> Tyramine. L-Tyrosine <=> Tyramine + CO2 (R00736, EC 4.1.1.28). Catalysed by aromatic-L-amino-acid/L-tryptophan decarboxylase: DDC.
- Ammonia <=> L-Glutamine. ATP + L-Glutamate + Ammonia <=> ADP + Orthophosphate + L-Glutamine (R00253, EC 6.3.1.2). Catalysed by glutamine synthetase: 118084393, GLUL (118088360).
- (2R)-3-Sulfolactate <=> 3-Sulfopyruvate. (2R)-3-Sulfolactate + NAD+ <=> 3-Sulfopyruvate + NADH + H+ (R07136, EC 1.1.1.37). Catalysed by malate dehydrogenase: MDH1; malate dehydrogenase: MDH2.
- N-Acetylornithine <=> L-Ornithine. N-Acetylornithine + H2O <=> Acetate + L-Ornithine (R00669, EC 3.5.1.14). Catalysed by aminoacylase: ACY1 (118080610).
- L-Aspartate <=> beta-Alanine. L-Aspartate <=> beta-Alanine + CO2 (R00489, EC 4.1.1.11, 4.1.1.15). Catalysed by glutamate decarboxylase: 118089956, GAD2, GAD1; sulfinoalanine decarboxylase / aspartate 1-decarboxylase: CSAD (118076777), GADL1 (118092374).
- Acetoacetate <=> (R)-3-Hydroxybutanoate. (R)-3-Hydroxybutanoate + NAD+ <=> Acetoacetate + NADH + H+ (R01361, EC 1.1.1.30). Catalysed by 3-hydroxybutyrate dehydrogenase: BDH1 (118093758), 118093984.
